# Cardiolipin Biosynthesis CL(13:0/14:0/i-21:0/i-21:0) (SMP0666544)

Organism: Rattus norvegicus
Category: Metabolite Pathway / Metabolic
Propagated by homology from SMP0225857

## Description
Cardiolipin (CL) is an important component of the inner mitochondrial membrane where it constitutes about 20% of the total lipid composition. It is essential for the optimal function of numerous enzymes that are involved in mitochondrial energy metabolism (Wikipedia). Cardiolipin biosynthesis occurs mainly in the mitochondria, but there also exists an alternative synthesis route for CDP-diacylglycerol that takes place in the endoplasmic reticulum. This second route may supplement this pathway. All membrane-localized enzymes are coloured dark green in the image. First, dihydroxyacetone phosphate (or glycerone phosphate) from glycolysis is used by the cytosolic enzyme glycerol-3-phosphate dehydrogenase [NAD(+)] to synthesize sn-glycerol 3-phosphate. Second, the mitochondrial outer membrane enzyme glycerol-3-phosphate acyltransferase esterifies an acyl-group to the sn-1 position of sn-glycerol 3-phosphate to form 1-acyl-sn-glycerol 3-phosphate (lysophosphatidic acid or LPA). Third, the enzyme 1-acyl-sn-glycerol-3-phosphate acyltransferase converts LPA into phosphatidic acid (PA or 1,2-diacyl-sn-glycerol 3-phosphate) by esterifying an acyl-group to the sn-2 position of the glycerol backbone. PA is then transferred to the inner mitochondrial membrane to continue cardiolipin synthesis. Fourth, magnesium-dependent phosphatidate cytidylyltransferase catalyzes the conversion of PA into CDP-diacylglycerol. Fifth, CDP-diacylglycerol--glycerol-3-phosphate 3-phosphatidyltransferase synthesizes phosphatidylglycerophosphate (PGP). Sixth, phosphatidylglycerophosphatase and protein-tyrosine phosphatase dephosphorylates PGP to form phosphatidylglycerol (PG). Last, cardiolipin synthase catalyzes the synthesis of cardiolipin by transferring a phosphatidyl group from a second CDP-diacylglycerol to PG. It requires a divalent metal cation cofactor.

## References
PMID 15057822, PMID 22673903, PMID 15489334, PMID 15632090